BPE_RA9 (Devlin-Moyer/macaw): glyoxylate assimilation
Organism: an organism or community that the file does not name
7 reactions and 19 genes.

- 2-methylfumaryl-CoA ⇌ 3-methylfumaryl-CoA in the system. mesaconyl-C1-CoA-C4-CoA transferase (EC 5.4.1.3), encoded by BP0435.
- hydrogencarbonate + H+ ⇌ CO2 + H2O in the system. carbonate dehydratase;beta-carbonic anhydrase (EC 4.2.1.1), encoded by BP3425. PMID 2433278.
- 3-hydroxypropanoyl-CoA ⇌ acryloyl-CoA + H2O in the system. 3-hydroxypropionyl-CoA dehydratase;D-specific acryloyl-CoA hydratase (EC 4.2.1.116), encoded by BP0029 or BP0145 or BP0627 or BP0662 or BP1808 or BP2063 or BP2093 or BP3844.
- acryloyl-CoA + NADPH + H+ → NADP+ + propanoyl-CoA in the system. acrylyl-CoA reductase (EC 1.3.1.84), encoded by BP0659 or BP0777 or BP2864.
- 3-oxopropanoate + NADPH + H+ → 3-hydroxypropanoate + NADP+ in the system. malonic semialdehyde reductase;malonate semialdehyde reductase;3-hydroxypropionate:NADP+ oxidoreductase (EC 1.1.1.298), encoded by BP1241 or BP1917 or BP2038.
- acetyl-CoA + a [BCCP dimer]-N6-carboxybiotinyl-L-lysine → malonyl-CoA + a [BCCP dimer]-N6-biotinyl-L-lysine in the system. acetyl/propionyl-coa carboxylase alpha chain;acetyl-CoA carboxylase;acetyl CoA carboxytransferase;acetyl-CoA carboxyltransferase;Biotin carboxylase;acetyl-CoA carboxytransferase, encoded by BP1910 or BP3591.
- ATP + hydrogencarbonate + a [BCCP dimer]-N6-biotinyl-L-lysine → ADP + H+ + phosphate + a [BCCP dimer]-N6-carboxybiotinyl-L-lysine in the system. biotin carboxylase;Biotin carboxylase (EC 6.3.4.14), encoded by BP2996.

Genes: BP0435, BP3425, BP1910, BP3591, BP0659, BP0777, BP2864, BP0029, BP0145, BP0627, BP0662, BP1808, BP2063, BP2093, BP3844, BP2996, BP1241, BP1917, BP2038